output_orthofinder_from_ec042 (PaulineGHG/aucomana): L-tryptophan biosynthesis
Organism: an organism or community that the file does not name
4 reactions and 4 genes.

1. anthranilate synthase (ANTHRANSYN-RXN)
   chorismate + L-glutamine <=> H+ + anthranilate + L-glutamate + pyruvate  (cytosol)
   Genes: (c1730) or (c1729)

2. anthranilate synthase component II [includes: glutamine amidotransferase; anthranilate phosphoribosyltransferase] (PRTRANS-RXN)
   N-(5-phosphoribosyl)-anthranilate + diphosphate <=> anthranilate + 5-phospho-α-D-ribose 1-diphosphate  (cytosol)
   Genes: c1729

3. tryptophan synthase (RXN0-2381)
   (1S,2R)-1-C-(indol-3-yl)glycerol 3-phosphate <=> indole + D-glyceraldehyde 3-phosphate  (cytosol)
   Genes: (c1725) or (c1726)

4. tryptophan synthase (RXN0-2382)
   L-serine + indole => L-tryptophan + H2O  (cytosol)
   Genes: (c1725) or (c1726)